AGORA2 Staphylococcus hominis subsp hominis C80: Glycerophospholipid metabolism (part 1 of 2)
Organism: Staphylococcus hominis subsp hominis C80
161 reactions and 24 genes.

reaction | equation | compartment | EC | gene rule | PMID
AIHPDCOATA: 14-methyl-hexa-decanoyl-ACP[acyl-carrier-protein] transferase | 14-methyl-hexa-decanoyl-ACP + Coenzyme A <-> acyl carrier protein + fa12coa,Anteiso-C17:0 CoA Anteisoheptadecanoyl-CoA | cytosol | 2.3.1.180 | g.1455.peg.356 | -
2MBCOATA: 2-methylbutanoyl-CoA[acyl-carrier-protein] transferase | 2-methylbutanoyl-CoA(4-) + acyl carrier protein <-> 2-methylbutanoyl-ACP,2-methylbutyryl-ACP + Coenzyme A | cytosol | 2.3.1.180 | g.1455.peg.356 | -
AIPDCOATA: 12-methyl-tetra-decanoyl-ACP[acyl-carrier-protein] transferase | 12-methyl-tetra-decanoyl-ACP + Coenzyme A <-> acyl carrier protein + fa4coa,Anteiso-C15:0 CoA Anteisopentadecanoyl-CoA | cytosol | 2.3.1.180 | g.1455.peg.356 | -
IBCOATA: 2-methylpropionyl-CoA[acyl-carrier-protein] transferase | acyl carrier protein + isobutyryl-CoA(4-) <-> 2-methylpropionyl-ACP,isobutyryl-ACP + Coenzyme A | cytosol | 2.3.1.180 | g.1455.peg.356 | -
IHDCOATA: 14-methyl-pentadecanoyl-ACP[acyl-carrier-protein] transferase | 14-methyl-pentadecanoyl-ACP + Coenzyme A <-> acyl carrier protein + fa6coa,Iso-C16:0 CoA Isohexadecanoyl-CoA | cytosol | 2.3.1.180 | g.1455.peg.356 | -
IHPDCOATA: 15-methyl-hexa-decanoyl-ACP[acyl-carrier-protein] transferase | 15-methyl-hexa-decanoyl-ACP + Coenzyme A <-> acyl carrier protein + fa11coa, Iso-C17:0 CoA Isoheptadecanoyl-CoA | cytosol | 2.3.1.180 | g.1455.peg.356 | -
IPDCOATA: 13-methyl-tetra-decanoyl-ACP[acyl-carrier-protein] transferase | 13-methyl-tetra-decanoyl-ACP + Coenzyme A <-> acyl carrier protein + fa3coa,Iso-C15:0 CoA Isopentadecanoyl-CoA | cytosol | 2.3.1.180 | g.1455.peg.356 | -
ITDCOATA: 12-methyl-tridecanoyl-ACP[acyl-carrier-protein] transferase | 12-methyl-tridecanoyl-ACP + Coenzyme A <-> acyl carrier protein + fa1coa,Iso-C14:0 CoA Isotetradecanoyl-CoA | cytosol | 2.3.1.180 | g.1455.peg.356 | -
IVCOATA: 3-methylbutanoyl-CoA[acyl-carrier-protein] transferase | acyl carrier protein + Isovaleryl-CoA <-> 3-methylbutanoyl-ACP,isovaleryl-ACP + Coenzyme A | cytosol | 2.3.1.180 | g.1455.peg.356 | -
PMTCOATA: hexadecanoyl-ACP[acyl-carrier-protein] transferase | Coenzyme A + Palmitoyl-ACP (n-C16:0ACP) <-> acyl carrier protein + Palmitoyl-CoA (n-C16:0CoA) | cytosol | 2.3.1.180 | g.1455.peg.356 | -
STCOATA: stearyl-ACP[acyl-carrier-protein] transferase | Coenzyme A + Octadecanoyl-ACP (n-C18:0ACP) <-> acyl carrier protein + Stearoyl-CoA (n-C18:0CoA) | cytosol | 2.3.1.180 | g.1455.peg.356 | -
TDCOATA: tetradecanoyl-ACP[acyl-carrier-protein] transferase | Coenzyme A + Myristoyl-ACP (n-C14:0ACP) <-> acyl carrier protein + Tetradecanoyl-CoA (n-C14:0CoA) | cytosol | 2.3.1.180 | g.1455.peg.356 | -
ACOAAGPAT140: myristoyl-1-acylglycerol-3-phosphate O-acyltransferase | 1-tetradecanoyl-sn-glycerol 3-phosphate + Tetradecanoyl-CoA (n-C14:0CoA) -> Coenzyme A + 1,2-ditetradecanoyl-sn-glycerol 3-phosphate | cytosol | 2.3.1.51 | g.1455.peg.4 | -
DASYN140: CDP-diacylglycerol synthetase (n-C14:0) | CTP + proton + 1,2-ditetradecanoyl-sn-glycerol 3-phosphate -> CDP-1,2-ditetradecanoylglycerol + Diphosphate | cytosol | 2.7.7.41 | g.1455.peg.598 | -
PGSA140: Phosphatidylglycerol synthase (n-C14:0) | CDP-1,2-ditetradecanoylglycerol + Glycerol 3-phosphate -> CMP + proton + Phosphatidylglycerophosphate (ditetradecanoyl, n-C14:0) | cytosol | 2.7.8.5 | g.1455.peg.432 | -
ACOAAGPAT180: stearoyl-1-acylglycerol-3-phosphate O-acyltransferase | 1-octadecanoyl-sn-glycerol 3-phosphate + Stearoyl-CoA (n-C18:0CoA) -> Coenzyme A + 1,2-dioctadecanoyl-sn-glycerol 3-phosphate | cytosol | 2.3.1.51 | g.1455.peg.4 | -
DASYN180: CDP-diacylglycerol synthetase (n-C18:0) | CTP + proton + 1,2-dioctadecanoyl-sn-glycerol 3-phosphate -> CDP-1,2-dioctadecanoylglycerol + Diphosphate | cytosol | 2.7.7.41 | g.1455.peg.598 | -
PGSA180: Phosphatidylglycerol synthase (n-C18:0) | CDP-1,2-dioctadecanoylglycerol + Glycerol 3-phosphate -> CMP + proton + Phosphatidylglycerophosphate (dioctadecanoyl, n-C18:0) | cytosol | 2.7.8.5 | g.1455.peg.432 | -
PGPP180: phosphatidylglycerol phosphate phosphatase (n-C18:0) | Water + Phosphatidylglycerophosphate (dioctadecanoyl, n-C18:0) -> Phosphatidylglycerol (dioctadecanoyl, n-C18:0) + hydrogenphosphate | cytosol | 3.1.3.27 | - | -
CLPNS180: stearoyl-cardiolipin synthase | 2 Phosphatidylglycerol (dioctadecanoyl, n-C18:0) <-> cardiolipin (tetraoctadecanoyl, n-C18:0) + Glycerol | cytosol | 2.7.8.- | g.1455.peg.43 or g.1455.peg.2210 | -
CLPNS140: myristoyl-cardiolipin synthase | 2 Phosphatidylglycerol (ditetradecanoyl, n-C14:0) <-> cardiolipin (tetratetradecanoyl, n-C14:0) + Glycerol | cytosol | 2.7.8.- | g.1455.peg.43 or g.1455.peg.2210 | -
CLPNS160: palmitoyl-cardiolipin synthase | 2 Phosphatidylglycerol (dihexadecanoyl, n-C16:0) <-> cardiolipin (tetrahexadecanoyl, n-C16:0) + Glycerol | cytosol | 2.7.8.- | g.1455.peg.43 or g.1455.peg.2210 | -
CLPNSAI15: anteisopentadecanoyl-cardiolipin synthase | 2 Phosphatidylglycerol (12-methyl-tetradecanoyl, anteiso-C15) <-> cardiolipin (12-methyl-tetradecanoyl, anteiso-C15) + Glycerol | cytosol | 2.7.8.- | g.1455.peg.2210 or g.1455.peg.43 | -
CLPNSAI17: anteisoheptadecanoyl-cardiolipin synthase | 2 Phosphatidylglycerol (14-methyl-hexadecanoyl, anteiso-C17) <-> cardiolipin (14-methyl-hexadecanoyl, anteiso-C17) + Glycerol | cytosol | 2.7.8.- | g.1455.peg.2210 or g.1455.peg.43 | -
CLPNSI14: isotetradecanoyl-cardiolipin synthase | 2 Phosphatidylglycerol (12-methyltridecanoyl, iso-C14) <-> cardiolipin (12-methyl-tridecanoyl, iso-C14) + Glycerol | cytosol | 2.7.8.- | g.1455.peg.2210 or g.1455.peg.43 | -
CLPNSI15: isopentadecanoyl-cardiolipin synthase | 2 Phosphatidylglycerol (13-methyltetradecanoyl, iso-C15) <-> cardiolipin (13-methyl-tetradecanoyl, iso-C15) + Glycerol | cytosol | 2.7.8.- | g.1455.peg.2210 or g.1455.peg.43 | -
CLPNSI16: isohexadecanoyl-cardiolipin synthase | 2 Phosphatidylglycerol (14-methylpentadecanoyl, iso-C16) <-> cardiolipin (14-methyl-pentadecanoyl, iso-C16) + Glycerol | cytosol | 2.7.8.- | g.1455.peg.43 or g.1455.peg.2210 | -
CLPNSI17: isoheptadecanoyl-cardiolipin synthase | 2 Phosphatidylglycerol (15-methyl-hexadecanoyl, iso-C17) <-> cardiolipin (15-methyl-hexadecanoyl, iso-C17) + Glycerol | cytosol | 2.7.8.- | g.1455.peg.2210 or g.1455.peg.43 | -
GLYK: Glycerol Kinase | ATP + Glycerol -> ADP + Glycerol 3-phosphate + proton | cytosol | 2.7.1.30 | g.1455.peg.177 | -
G3PAT120: glycerol-3-phosphate acyltransferase (C12:0) | Dodecanoyl-ACP (n-C12:0ACP) + Glycerol 3-phosphate -> 1-acyl-sn-glycerol 3-phosphate(2-) + acyl carrier protein | cytosol | 2.3.1.15 | g.1455.peg.53 and (g.1455.peg.255 or g.1455.peg.940) | -
AGPAT120: 1-tetradecanoyl-sn-glycerol 3-phosphate O-acyltransferase (n-C12:0) | 1-acyl-sn-glycerol 3-phosphate(2-) + Dodecanoyl-ACP (n-C12:0ACP) -> acyl carrier protein + 1,2-didodecanoyl-sn-glycerol 3-phosphate | cytosol | 2.3.1.51 | g.1455.peg.4 | -
DASYN120: CDP-diacylglycerol synthetase (n-C12:0) | CTP + proton + 1,2-didodecanoyl-sn-glycerol 3-phosphate -> CDP-1,2-didodecanoylglycerol + Diphosphate | cytosol | 2.7.7.41 | g.1455.peg.598 | -
PGSA120: Phosphatidylglycerol synthase (n-C12:0) | CDP-1,2-didodecanoylglycerol + Glycerol 3-phosphate -> CMP + proton + Phosphatidylglycerophosphate (didodecanoyl, n-C12:0) | cytosol | 2.7.8.5 | g.1455.peg.432 | -
LPLIPAL1A120: Lysophospholipase L1 (2-acylglycerophosphotidate, n-C12:0) | 1-acyl-sn-glycerol 3-phosphate(2-) + Water -> laurate + Glycerol 3-phosphate + proton | cytosol | 3.1.1.5 | g.1455.peg.565 or g.1455.peg.790 | -
G3PAT140: glycerol-3-phosphate acyltransferase (C14:0) | Glycerol 3-phosphate + Myristoyl-ACP (n-C14:0ACP) -> 1-tetradecanoyl-sn-glycerol 3-phosphate + acyl carrier protein | cytosol | 2.3.1.15 | (g.1455.peg.940 or g.1455.peg.255) and g.1455.peg.53 | -
AGPAT140: 1-tetradecanoyl-sn-glycerol 3-phosphate O-acyltransferase (n-C14:0) | 1-tetradecanoyl-sn-glycerol 3-phosphate + Myristoyl-ACP (n-C14:0ACP) -> acyl carrier protein + 1,2-ditetradecanoyl-sn-glycerol 3-phosphate | cytosol | 2.3.1.51 | g.1455.peg.4 | -
LPLIPAL1A140: Lysophospholipase L1 (2-acylglycerophosphotidate, n-C14:0) | 1-tetradecanoyl-sn-glycerol 3-phosphate + Water -> Glycerol 3-phosphate + proton + tetradecanoate (n-C14:0) | cytosol | 3.1.1.5 | g.1455.peg.565 or g.1455.peg.790 | -
G3PAT141: glycerol-3-phosphate acyltransferase (C14:1) | Glycerol 3-phosphate + cis-tetradec-7-enoyl-[acyl-carrier protein] (n-C14:1) -> 1-tetradec-7-enoyl-sn-glycerol 3-phosphate + acyl carrier protein | cytosol | 2.3.1.15 | (g.1455.peg.255 or g.1455.peg.940) and g.1455.peg.53 | -
AGPAT141: 1-tetradec-7-enoyl-sn-glycerol 3-phosphate O-acyltransferase (n-C14:1) | 1-tetradec-7-enoyl-sn-glycerol 3-phosphate + cis-tetradec-7-enoyl-[acyl-carrier protein] (n-C14:1) -> acyl carrier protein + 1,2-ditetradec-7-enoyl-sn-glycerol 3-phosphate | cytosol | 2.3.1.51 | g.1455.peg.4 | -
DASYN141: CDP-diacylglycerol synthetase (n-C14:1) | CTP + proton + 1,2-ditetradec-7-enoyl-sn-glycerol 3-phosphate -> CDP-1,2-ditetradec-7-enoylglycerol + Diphosphate | cytosol | 2.7.7.41 | g.1455.peg.598 | -
PGSA141: Phosphatidylglycerol synthase (n-C14:1) | CDP-1,2-ditetradec-7-enoylglycerol + Glycerol 3-phosphate -> CMP + proton + Phosphatidylglycerophosphate (ditetradec-7-enoyl, n-C14:1) | cytosol | 2.7.8.5 | g.1455.peg.432 | -
LPLIPAL1A141: Lysophospholipase L1 (2-acylglycerophosphotidate, n-C14:1) | 1-tetradec-7-enoyl-sn-glycerol 3-phosphate + Water -> Glycerol 3-phosphate + proton + tetradecenoate (n-C14:1) | cytosol | 3.1.1.5 | g.1455.peg.565 or g.1455.peg.790 | -
G3PAT160: glycerol-3-phosphate acyltransferase (C16:0) | Glycerol 3-phosphate + Palmitoyl-ACP (n-C16:0ACP) -> 1-hexadecanoyl-sn-glycerol 3-phosphate + acyl carrier protein | cytosol | 2.3.1.15 | (g.1455.peg.940 or g.1455.peg.255) and g.1455.peg.53 | -
ACOAAGPAT160: palmitoyl-1-acylglycerol-3-phosphate O-acyltransferase | 1-hexadecanoyl-sn-glycerol 3-phosphate + Palmitoyl-CoA (n-C16:0CoA) -> Coenzyme A + 1,2-dihexadecanoyl-sn-glycerol 3-phosphate | cytosol | 2.3.1.51 | g.1455.peg.4 | -
DASYN160: CDP-diacylglycerol synthetase (n-C16:0) | CTP + proton + 1,2-dihexadecanoyl-sn-glycerol 3-phosphate -> CDP-1,2-dihexadecanoylglycerol + Diphosphate | cytosol | 2.7.7.41 | g.1455.peg.598 | -
PGSA160: Phosphatidylglycerol synthase (n-C16:0) | CDP-1,2-dihexadecanoylglycerol + Glycerol 3-phosphate -> CMP + proton + Phosphatidylglycerophosphate (dihexadecanoyl, n-C16:0) | cytosol | 2.7.8.5 | g.1455.peg.432 | -
AGPAT160: 1-hexadecanoyl-sn-glycerol 3-phosphate O-acyltransferase (n-C16:0) | 1-hexadecanoyl-sn-glycerol 3-phosphate + Palmitoyl-ACP (n-C16:0ACP) -> acyl carrier protein + 1,2-dihexadecanoyl-sn-glycerol 3-phosphate | cytosol | 2.3.1.51 | g.1455.peg.4 | -
LPLIPAL1A160: Lysophospholipase L1 (2-acylglycerophosphotidate, n-C16:0) | 1-hexadecanoyl-sn-glycerol 3-phosphate + Water -> Glycerol 3-phosphate + proton + Hexadecanoate (n-C16:0) | cytosol | 3.1.1.5 | g.1455.peg.790 or g.1455.peg.565 | -
G3PAT161: glycerol-3-phosphate acyltransferase (C16:1) | Glycerol 3-phosphate + cis-hexadec-9-enoyl-[acyl-carrier protein] (n-C16:1) -> 1-hexadec-9-enoyl-sn-glycerol 3-phosphate + acyl carrier protein | cytosol | 2.3.1.15 | (g.1455.peg.255 or g.1455.peg.940) and g.1455.peg.53 | -
AGPAT161: 1-hexadec-7-enoyl-sn-glycerol 3-phosphate O-acyltransferase (n-C16:1) | 1-hexadec-9-enoyl-sn-glycerol 3-phosphate + cis-hexadec-9-enoyl-[acyl-carrier protein] (n-C16:1) -> acyl carrier protein + 1,2-dihexadec-9-enoyl-sn-glycerol 3-phosphate | cytosol | 2.3.1.51 | g.1455.peg.4 | -
DASYN161: CDP-diacylglycerol synthetase (n-C16:1) | CTP + proton + 1,2-dihexadec-9-enoyl-sn-glycerol 3-phosphate -> CDP-1,2-dihexadec-9-enoylglycerol + Diphosphate | cytosol | 2.7.7.41 | g.1455.peg.598 | -
PGSA161: Phosphatidylglycerol synthase (n-C16:1) | CDP-1,2-dihexadec-9-enoylglycerol + Glycerol 3-phosphate -> CMP + proton + Phosphatidylglycerophosphate (dihexadec-9-enoyl, n-C16:1) | cytosol | 2.7.8.5 | g.1455.peg.432 | -
LPLIPAL1A161: Lysophospholipase L1 (2-acylglycerophosphotidate, n-C16:1) | 1-hexadec-9-enoyl-sn-glycerol 3-phosphate + Water -> Glycerol 3-phosphate + proton + Hexadecenoate (n-C16:1) | cytosol | 3.1.1.5 | g.1455.peg.790 or g.1455.peg.565 | -
G3PAT180: glycerol-3-phosphate acyltransferase (C18:0) | Glycerol 3-phosphate + Octadecanoyl-ACP (n-C18:0ACP) -> 1-octadecanoyl-sn-glycerol 3-phosphate + acyl carrier protein | cytosol | 2.3.1.15 | (g.1455.peg.940 or g.1455.peg.255) and g.1455.peg.53 | -
AGPAT180: 1-octadecanoyl-sn-glycerol 3-phosphate O-acyltransferase (n-C18:0) | 1-octadecanoyl-sn-glycerol 3-phosphate + Octadecanoyl-ACP (n-C18:0ACP) -> acyl carrier protein + 1,2-dioctadecanoyl-sn-glycerol 3-phosphate | cytosol | 2.3.1.51 | g.1455.peg.4 | -
LPLIPAL1A180: Lysophospholipase L1 (2-acylglycerophosphotidate, n-C18:0) | 1-octadecanoyl-sn-glycerol 3-phosphate + Water -> Glycerol 3-phosphate + proton + octadecanoate (n-C18:0) | cytosol | 3.1.1.5 | g.1455.peg.565 or g.1455.peg.790 | -
G3PAT181: glycerol-3-phosphate acyltransferase (C18:1) | Glycerol 3-phosphate + cis-octadec-11-enoyl-[acyl-carrier protein] (n-C18:1) -> 1-octadec-11-enoyl-sn-glycerol 3-phosphate + acyl carrier protein | cytosol | 2.3.1.15 | (g.1455.peg.940 or g.1455.peg.255) and g.1455.peg.53 | -
AGPAT181: 1-octadec-7-enoyl-sn-glycerol 3-phosphate O-acyltransferase (n-C18:1) | 1-octadec-11-enoyl-sn-glycerol 3-phosphate + cis-octadec-11-enoyl-[acyl-carrier protein] (n-C18:1) -> acyl carrier protein + 1,2-dioctadec-11-enoyl-sn-glycerol 3-phosphate | cytosol | 2.3.1.51 | g.1455.peg.4 | -
DASYN181: CDP-diacylglycerol synthetase (n-C18:1) | CTP + proton + 1,2-dioctadec-11-enoyl-sn-glycerol 3-phosphate -> CDP-1,2-dioctadec-11-enoylglycerol + Diphosphate | cytosol | 2.7.7.41 | g.1455.peg.598 | -
PGSA181: Phosphatidylglycerol synthase (n-C18:1) | CDP-1,2-dioctadec-11-enoylglycerol + Glycerol 3-phosphate -> CMP + proton + Phosphatidylglycerophosphate (dioctadec-11-enoyl, n-C18:1) | cytosol | 2.7.8.5 | g.1455.peg.432 | -
LPLIPAL1A181: Lysophospholipase L1 (2-acylglycerophosphotidate, n-C18:1) | 1-octadec-11-enoyl-sn-glycerol 3-phosphate + Water -> Glycerol 3-phosphate + proton + octadecenoate (n-C18:1) | cytosol | 3.1.1.5 | g.1455.peg.790 or g.1455.peg.565 | -
G3PATAI15: anteisopentadecanoyl-glycerol-3-phosphate O-acyltransferase | fa4coa,Anteiso-C15:0 CoA Anteisopentadecanoyl-CoA + Glycerol 3-phosphate + proton -> 1-anteisopentadecanoyl-sn-glycerol 3-phosphate (12-methyl-tetradecanoyl, anteiso-C15) + Coenzyme A | cytosol | 2.3.1.15 | (g.1455.peg.940 or g.1455.peg.255) and g.1455.peg.53 | -
ACOAAGPATAI15: anteisopentadecanoyl-1-acylglycerol-3-phosphate O-acyltransferase | 1-anteisopentadecanoyl-sn-glycerol 3-phosphate (12-methyl-tetradecanoyl, anteiso-C15) + fa4coa,Anteiso-C15:0 CoA Anteisopentadecanoyl-CoA -> Coenzyme A + proton + 1,2-dianteisopentadecanoyl-sn-glycerol 3-phosphate (12-methyl-tetradecanoyl, anteiso-C15) | cytosol | 2.3.1.51 | g.1455.peg.4 | -
DASYNAI15: anteisopentadecanoyl-phosphatidate cytidylyltransferase | CTP + proton + 1,2-dianteisopentadecanoyl-sn-glycerol 3-phosphate (12-methyl-tetradecanoyl, anteiso-C15) -> CDP-1,2-dianteisopentadecanoylglycerol (12-methyl-tetradecanoyl, anteiso-C15) + Diphosphate | cytosol | 2.7.7.41 | g.1455.peg.598 | -
PGSAAI15: anteisopentadecanoyl-CDPdiacylglycerolsn-glycerol-3-phosphate 3-phosphatidyltransferase | CDP-1,2-dianteisopentadecanoylglycerol (12-methyl-tetradecanoyl, anteiso-C15) + Glycerol 3-phosphate -> CMP + proton + Phosphatidylglycerophosphate (12-methyl-tetradecanoyl, anteiso-C15) | cytosol | 2.7.8.5 | g.1455.peg.432 | -
G3PATAI17: anteisoheptadecanoyl-glycerol-3-phosphate O-acyltransferase | fa12coa,Anteiso-C17:0 CoA Anteisoheptadecanoyl-CoA + Glycerol 3-phosphate -> 1-anteisoheptadecanoyl-sn-glycerol 3-phosphate (14-methyl-hexadecanoyl, anteiso-C17) + Coenzyme A | cytosol | 2.3.1.15 | g.1455.peg.53 and (g.1455.peg.940 or g.1455.peg.255) | -
ACOAAGPATAI17: anteisoheptadecanoyl-1-acylglycerol-3-phosphate O-acyltransferase | 1-anteisoheptadecanoyl-sn-glycerol 3-phosphate (14-methyl-hexadecanoyl, anteiso-C17) + fa12coa,Anteiso-C17:0 CoA Anteisoheptadecanoyl-CoA -> Coenzyme A + 1,2-dianteisoheptadecanoyl-sn-glycerol 3-phosphate (14-methyl-hexadecanoyl, anteiso-C17) | cytosol | 2.3.1.51 | g.1455.peg.4 | -
DASYNAI17: anteisoheptadecanoyl-phosphatidate cytidylyltransferase | CTP + proton + 1,2-dianteisoheptadecanoyl-sn-glycerol 3-phosphate (14-methyl-hexadecanoyl, anteiso-C17) -> CDP-1,2-dianteisoheptadecanoylglycerol (14-methyl-hexadecanoyl, anteiso-C17) + Diphosphate | cytosol | 2.7.7.41 | g.1455.peg.598 | -
PGSAAI17: anteisoheptadecanoyl-CDPdiacylglycerolsn-glycerol-3-phosphate 3-phosphatidyltransferase | CDP-1,2-dianteisoheptadecanoylglycerol (14-methyl-hexadecanoyl, anteiso-C17) + Glycerol 3-phosphate -> CMP + proton + Phosphatidylglycerophosphate (14-methyl-hexadecanoyl, anteiso-C17) | cytosol | 2.7.8.5 | g.1455.peg.432 | -
PGPPAI17: anteisoheptadecanoyl-Phosphatidylglycerophosphate phosphohydrolase | Water + Phosphatidylglycerophosphate (14-methyl-hexadecanoyl, anteiso-C17) -> Phosphatidylglycerol (14-methyl-hexadecanoyl, anteiso-C17) + hydrogenphosphate | cytosol | 3.1.3.27 | - | -
PSSAAI17: anteisoheptadecanoyl-CDPdiacylglycerol-serine O-phosphatidyltransferase | CDP-1,2-dianteisoheptadecanoylglycerol (14-methyl-hexadecanoyl, anteiso-C17) + L-serine -> CMP + proton + Phosphatidylserine (14-methyl-hexadecanoyl, anteiso-C17) | cytosol | 2.7.8.8 | - | -
PSDAI17: anteisoheptadecanoyl-phosphatidylserine decarboxylase | proton + Phosphatidylserine (14-methyl-hexadecanoyl, anteiso-C17) -> Carbon dioxide + Phosphatidylethanolamine (14-methyl-hexadecanoyl, anteiso-C17) | cytosol | 4.1.1.65 | - | -
PAAI17P: anteisoheptadecanoyl-phosphatidic acid phosphatase | Water + 1,2-dianteisoheptadecanoyl-sn-glycerol 3-phosphate (14-methyl-hexadecanoyl, anteiso-C17) -> 1,2-Dianteisoheptadecanoyl-sn-glycerol + hydrogenphosphate | cytosol | 3.1.3.4 | - | -
AIHDUDPMG: anteisoheptadecanoyl-UDP-glucosyltransferase (monoglucosyl) | 1,2-Dianteisoheptadecanoyl-sn-glycerol + UDPglucose <-> proton + Monoglucosyl-1,2 dianteisoheptadecanoylglycerol + UDP | cytosol | - | g.1455.peg.762 | -
AIHDUPDG: anteisoheptadecanoyl-UDP-glucosyltransferase (diglucosyl) | Monoglucosyl-1,2 dianteisoheptadecanoylglycerol + UDPglucose <-> Diglucosyl-1,2 dianteisoheptadecanoylglycerol + proton + UDP | cytosol | - | g.1455.peg.762 | -
IAHDGK: anteisoheptadecanoyl-Diacylglycerol kinase | 1,2-Dianteisoheptadecanoyl-sn-glycerol + ATP -> ADP + proton + 1,2-dianteisoheptadecanoyl-sn-glycerol 3-phosphate (14-methyl-hexadecanoyl, anteiso-C17) | cytosol | 2.7.1.107 | g.1455.peg.63 | -
G3PATI14: isotetradecanoyl-glycerol-3-phosphate O-acyltransferase | Glycerol 3-phosphate + proton + fa1coa,Iso-C14:0 CoA Isotetradecanoyl-CoA -> 1-isotetradecanoyl-sn-glycerol 3-phosphate (12-methyl-tridecanoyl, iso-C14) + Coenzyme A | cytosol | 2.3.1.15 | g.1455.peg.53 and (g.1455.peg.255 or g.1455.peg.940) | -
ACOAAGPATI14: isotetradecanoyl-1-acylglycerol-3-phosphate O-acyltransferase | 1-isotetradecanoyl-sn-glycerol 3-phosphate (12-methyl-tridecanoyl, iso-C14) + fa1coa,Iso-C14:0 CoA Isotetradecanoyl-CoA -> Coenzyme A + proton + 1,2-diisotetradecanoyl-sn-glycerol 3-phosphate (12-methyl-tridecanoyl, iso-C14) | cytosol | 2.3.1.51 | g.1455.peg.4 | -
DASYNI14: isotetradecanoyl-phosphatidate cytidylyltransferase | CTP + proton + 1,2-diisotetradecanoyl-sn-glycerol 3-phosphate (12-methyl-tridecanoyl, iso-C14) -> CDP-1,2-diisotetradecanoylglycerol (12-methyl-tridecanoyl, iso-C14) + Diphosphate | cytosol | 2.7.7.41 | g.1455.peg.598 | -
PGSAI14: isotetradecanoyl-CDPdiacylglycerolsn-glycerol-3-phosphate 3-phosphatidyltransferase | CDP-1,2-diisotetradecanoylglycerol (12-methyl-tridecanoyl, iso-C14) + Glycerol 3-phosphate -> CMP + proton + Phosphatidylglycerophosphate (12-methyltridecanoyl, iso-C14) | cytosol | 2.7.8.5 | g.1455.peg.432 | -
G3PATI15: isopentadecanoyl-glycerol-3-phosphate O-acyltransferase | Glycerol 3-phosphate + proton + fa3coa,Iso-C15:0 CoA Isopentadecanoyl-CoA -> 1-isopentadecanoyl-sn-glycerol 3-phosphate (13-methyl-tetradecanoyl, iso-C15) + Coenzyme A | cytosol | 2.3.1.15 | g.1455.peg.53 and (g.1455.peg.940 or g.1455.peg.255) | -